Microbial metabolism in diverse environments - Cyclonatronum proteinivorum (part 2 of 2)
KEGG pathway cprv01120
Organism: Cyclonatronum proteinivorum (Prokaryotes > Bacteria > Balneolota > Cyclonatronum)
The steps and any description are KEGG's general ones. This genome's genes are matched to them by orthology.

[Further reactions]
  Succinate semialdehyde <=> Succinate. Succinate semialdehyde + NAD+ + H2O <=> Succinate + NADH + H+ (R00713, EC 1.2.1.16). Catalysed by succinate-semialdehyde dehydrogenase / glutarate-semialdehyde dehydrogenase: CYPRO_0406.
  Succinate semialdehyde <=> Succinate. Succinate semialdehyde + NADP+ + H2O <=> Succinate + NADPH + H+ (R00714, EC 1.2.1.16, 1.2.1.79). Catalysed by succinate-semialdehyde dehydrogenase / glutarate-semialdehyde dehydrogenase: CYPRO_0406.
  (S)-3-Hydroxybutanoyl-CoA <=> Acetoacetyl-CoA. (S)-3-Hydroxybutanoyl-CoA + NADP+ <=> Acetoacetyl-CoA + NADPH + H+ (R01976, EC 1.1.1.157). Catalysed by 3-hydroxybutyryl-CoA dehydrogenase: CYPRO_2009.
  Oxaloacetate <=> Phosphoenolpyruvate. GTP + Oxaloacetate <=> GDP + Phosphoenolpyruvate + CO2 (R00431, EC 4.1.1.32). Catalysed by phosphoenolpyruvate carboxykinase (GTP): CYPRO_2520.
  Oxaloacetate <=> Phosphoenolpyruvate. ITP + Oxaloacetate <=> IDP + Phosphoenolpyruvate + CO2 (R00726, EC 4.1.1.32). Catalysed by phosphoenolpyruvate carboxykinase (GTP): CYPRO_2520.
  L-Glutamate <=> L-Glutamine. 2 L-Glutamate + NADP+ <=> L-Glutamine + 2-Oxoglutarate + NADPH + H+ (R00114, EC 1.4.1.13). Catalysed by glutamate synthase (NADPH) large chain: CYPRO_0382; glutamate synthase (NADPH) small chain: CYPRO_0383.
  L-Glutamate <=> 2-Oxoglutarate. L-Glutamate + NAD+ + H2O <=> 2-Oxoglutarate + Ammonia + NADH + H+ (R00243, EC 1.4.1.3). Catalysed by glutamate dehydrogenase (NAD(P)+): CYPRO_0279, CYPRO_1623.
  2-Oxoglutarate <=> Succinyl-CoA. 2-Oxoglutarate + CoA + NAD+ <=> Succinyl-CoA + CO2 + NADH + H+ (R08549, EC 1.2.1.105). Catalysed by dihydrolipoyl dehydrogenase: CYPRO_0545; 2-oxoglutarate dehydrogenase E2 component (dihydrolipoamide succinyltransferase): CYPRO_0709; multifunctional 2-oxoglutarate metabolism enzyme: CYPRO_2637.
  L-Glutamate <=> L-Glutamyl-tRNA(Glu). tRNA(Glu) + L-Glutamate + ATP <=> L-Glutamyl-tRNA(Glu) + Diphosphate + AMP (R05578, EC 6.1.1.17). Catalysed by glutamyl-tRNA synthetase: CYPRO_0351.
  L-Glutamyl-tRNA(Glu) <=> (S)-4-Amino-5-oxopentanoate. L-Glutamyl-tRNA(Glu) + NADPH + H+ <=> (S)-4-Amino-5-oxopentanoate + tRNA(Glu) + NADP+ (R04109, EC 1.2.1.70). Catalysed by glutamyl-tRNA reductase: CYPRO_2823.
  (S)-4-Amino-5-oxopentanoate <=> 5-Aminolevulinate. 5-Aminolevulinate <=> (S)-4-Amino-5-oxopentanoate (R02272, EC 5.4.3.8). Catalysed by glutamate-1-semialdehyde 2,1-aminomutase: CYPRO_2816.
  5-Aminolevulinate <=> Porphobilinogen. 2 5-Aminolevulinate <=> Porphobilinogen + 2 H2O (R00036, EC 4.2.1.24). Catalysed by porphobilinogen synthase: CYPRO_2818.
  Porphobilinogen <=> Hydroxymethylbilane. 4 Porphobilinogen + H2O <=> Hydroxymethylbilane + 4 Ammonia (R00084, EC 2.5.1.61). Catalysed by hydroxymethylbilane synthase: CYPRO_2822.
  Hydroxymethylbilane <=> Uroporphyrinogen III. Hydroxymethylbilane <=> Uroporphyrinogen III + H2O (R03165, EC 4.2.1.75). Catalysed by uroporphyrinogen-III synthase: CYPRO_2821.
  Isocitrate <=> Glyoxylate. Isocitrate <=> Succinate + Glyoxylate (R00479, EC 4.1.3.1). Catalysed by isocitrate/methylisocitrate lyase: CYPRO_2169.
  Isocitrate <=> 2-Oxoglutarate. Isocitrate + NAD+ <=> 2-Oxoglutarate + CO2 + NADH + H+ (R00709, EC 1.1.1.41). Catalysed by isocitrate dehydrogenase (NAD+): CYPRO_1551.
  3-Phospho-D-glycerate <=> 3-Phosphonooxypyruvate. 3-Phospho-D-glycerate + NAD+ <=> 3-Phosphonooxypyruvate + NADH + H+ (R01513, EC 1.1.1.95). Catalysed by D-3-phosphoglycerate dehydrogenase / 2-oxoglutarate reductase: CYPRO_1153.
  Glycerone phosphate <=> Methylglyoxal. Glycerone phosphate <=> Methylglyoxal + Orthophosphate (R01016, EC 4.2.3.3). Catalysed by methylglyoxal synthase: CYPRO_2577.
  D-Fructose 6-phosphate <=> D-Fructose 1,6-bisphosphate. Diphosphate + D-Fructose 6-phosphate <=> Orthophosphate + D-Fructose 1,6-bisphosphate (R00764, EC 2.7.1.90). Catalysed by ATP-dependent phosphofructokinase / diphosphate-dependent phosphofructokinase: CYPRO_1284.
  D-Ribose 5-phosphate <=> 5-Phospho-alpha-D-ribose 1-diphosphate. ATP + D-Ribose 5-phosphate <=> AMP + 5-Phospho-alpha-D-ribose 1-diphosphate (R01049, EC 2.7.6.1). Catalysed by ribose-phosphate pyrophosphokinase: CYPRO_2795.
  L-Serine <=> O-Acetyl-L-serine. L-Serine + Acetyl-CoA <=> O-Acetyl-L-serine + CoA (R00586, EC 2.3.1.30). Catalysed by serine O-acetyltransferase: CYPRO_0870.
  L-Serine <=> 5,10-Methylenetetrahydromethanopterin. L-Serine + 5,6,7,8-Tetrahydromethanopterin <=> 5,10-Methylenetetrahydromethanopterin + Glycine + H2O (R09099, EC 2.1.2.1). Catalysed by glycine hydroxymethyltransferase: CYPRO_1235.
  2-Phospho-D-glycerate <=> 3-Phospho-D-glycerate (R01518, EC 5.4.2.12). Catalysed by 2,3-bisphosphoglycerate-independent phosphoglycerate mutase: CYPRO_2689.
  alpha-D-Glucose 6-phosphate <=> beta-D-Fructose 6-phosphate (R02740, EC 5.3.1.9). Catalysed by glucose-6-phosphate isomerase: CYPRO_2286; glucose/mannose-6-phosphate isomerase: CYPRO_2710.
  Homogentisate <=> 4-Maleylacetoacetate. Homogentisate + Oxygen <=> 4-Maleylacetoacetate (R02519, EC 1.13.11.5). Catalysed by homogentisate 1,2-dioxygenase: CYPRO_1806.
  L-Aspartate 4-semialdehyde <=> (2S,4S)-4-Hydroxy-2,3,4,5-tetrahydrodipicolinate. L-Aspartate 4-semialdehyde + Pyruvate <=> (2S,4S)-4-Hydroxy-2,3,4,5-tetrahydrodipicolinate + H2O (R10147, EC 4.3.3.7). Catalysed by 4-hydroxy-tetrahydrodipicolinate synthase: CYPRO_0213.
  3-Hydroxypimeloyl-CoA <=> 3-Oxopimeloyl-CoA. 3-Hydroxypimeloyl-CoA + NAD+ <=> 3-Oxopimeloyl-CoA + NADH + H+ (R05305, EC 1.1.1.35). Catalysed by 3-hydroxyacyl-CoA dehydrogenase / enoyl-CoA hydratase / 3-hydroxybutyryl-CoA epimerase: CYPRO_0423; 3-hydroxyacyl-CoA dehydrogenase: CYPRO_2001.
  3-Oxopimeloyl-CoA <=> Glutaryl-CoA. 3-Oxopimeloyl-CoA + CoA <=> Glutaryl-CoA + Acetyl-CoA (R05586, EC 2.3.1.16). Catalysed by acetyl-CoA acyltransferase: CYPRO_2000.
  Ammonia <=> L-Glutamine. ATP + L-Glutamate + Ammonia <=> ADP + Orthophosphate + L-Glutamine (R00253, EC 6.3.1.2). Catalysed by glutamine synthetase: CYPRO_0333.
  3'-Phosphoadenylyl sulfate <=> Adenylyl sulfate. 3'-Phosphoadenylyl sulfate + H2O <=> Adenylyl sulfate + Orthophosphate (R00508, EC 3.1.3.7). Catalysed by 3'(2'), 5'-bisphosphate nucleotidase: CYPRO_2137; bifunctional oligoribonuclease and PAP phosphatase NrnA: CYPRO_0707.
  O-Succinyl-L-homoserine + Hydrogen sulfide <=> L-Homocysteine + Succinate (R01288, EC 2.5.1.48, 2.5.1.-). Catalysed by cystathionine gamma-synthase: CYPRO_0435; O-succinylhomoserine sulfhydrylase: CYPRO_0536.
  Hydrogen sulfide <=> Polysulfide. n Hydrogen sulfide + n Quinone <=> Polysulfide + n Hydroquinone (R10152, EC 1.8.5.4). Catalysed by sulfide:quinone oxidoreductase: CYPRO_0844, CYPRO_0978.
  Methanethiol <=> Dimethyl sulfide. S-Adenosyl-L-methionine + Methanethiol <=> S-Adenosyl-L-homocysteine + Dimethyl sulfide (R11546, EC 2.1.1.334). Catalysed by methanethiol S-methyltransferase: CYPRO_2360.
  Thiosulfate <=> Sulfite. Thiosulfate + Cyanide ion <=> Sulfite + Thiocyanate (R01931, EC 2.8.1.1). Catalysed by thiosulfate/3-mercaptopyruvate sulfurtransferase: CYPRO_0630; thiosulfate sulfurtransferase: CYPRO_1923.
  UDP-glucose <=> UDP-glucuronate. UDP-glucose + H2O + 2 NAD+ <=> UDP-glucuronate + 2 NADH + 2 H+ (R00286, EC 1.1.1.22). Catalysed by UDPglucose 6-dehydrogenase: CYPRO_2411.
  (R)-Lactate <=> Pyruvate. (R)-Lactate + NAD+ <=> Pyruvate + NADH + H+ (R00704, EC 1.1.1.28). Catalysed by D-lactate dehydrogenase: CYPRO_1505.
  Ethanol <=> Acetaldehyde. Ethanol + NAD+ <=> Acetaldehyde + NADH + H+ (R00754, EC 1.1.1.1). Catalysed by acetaldehyde dehydrogenase / alcohol dehydrogenase: CYPRO_2004.
  D-Fructose 1-phosphate <=> Glycerone phosphate. D-Fructose 1-phosphate <=> Glycerone phosphate + D-Glyceraldehyde (R02568, EC 4.1.2.13). Catalysed by fructose-bisphosphate aldolase, class I: CYPRO_1860.
  beta-D-Glucose <=> beta-D-Glucose 6-phosphate. ATP + beta-D-Glucose <=> ADP + beta-D-Glucose 6-phosphate (R01600, EC 2.7.1.2). Catalysed by glucokinase: CYPRO_0765.
  beta-D-Glucose <=> beta-D-Glucose 6-phosphate. Polyphosphate + beta-D-Glucose <=> Polyphosphate + beta-D-Glucose 6-phosphate (R02187, EC 2.7.1.63). Catalysed by polyphosphate glucokinase: CYPRO_0632.
  alpha-D-Glucose <=> alpha-D-Glucose 6-phosphate. ATP + alpha-D-Glucose <=> ADP + alpha-D-Glucose 6-phosphate (R01786, EC 2.7.1.2). Catalysed by glucokinase: CYPRO_0765.
  alpha-D-Glucose <=> alpha-D-Glucose 6-phosphate. Polyphosphate + alpha-D-Glucose <=> Polyphosphate + alpha-D-Glucose 6-phosphate (R02189, EC 2.7.1.63). Catalysed by polyphosphate glucokinase: CYPRO_0632.
  D-Glucose 1-phosphate <=> alpha-D-Glucose 6-phosphate (R00959, EC 5.4.2.2). Catalysed by phosphoglucomutase: CYPRO_1891.
  Butanal <=> Butanoyl-CoA. Butanal + CoA + NAD+ <=> Butanoyl-CoA + NADH + H+ (R01172, EC 1.2.1.10). Catalysed by acetaldehyde dehydrogenase / alcohol dehydrogenase: CYPRO_2004.
  Benzoyl phosphate <=> Benzoate. Benzoyl phosphate + H2O <=> Benzoate + Orthophosphate (R01421, EC 3.6.1.7). Catalysed by acylphosphatase: CYPRO_1408.
  Pyridoxamine <=> Pyridoxal. Pyridoxamine + H2O + Oxygen <=> Pyridoxal + Ammonia + Hydrogen peroxide (R01710, EC 1.4.3.5). Catalysed by pyridoxamine 5'-phosphate oxidase: CYPRO_0975, CYPRO_1858, CYPRO_1890.
  Pyridoxine <=> Pyridoxal. Pyridoxine + Oxygen <=> Pyridoxal + Hydrogen peroxide (R01711, EC 1.4.3.5). Catalysed by pyridoxamine 5'-phosphate oxidase: CYPRO_0975, CYPRO_1858, CYPRO_1890.
  L-Homoserine <=> O-Phospho-L-homoserine. ATP + L-Homoserine <=> ADP + O-Phospho-L-homoserine (R01771, EC 2.7.1.39). Catalysed by homoserine kinase: CYPRO_1959.
  O-Phospho-L-homoserine <=> L-Threonine. O-Phospho-L-homoserine + H2O <=> L-Threonine + Orthophosphate (R01466, EC 4.2.3.1). Catalysed by threonine synthase: CYPRO_0197, CYPRO_1960.
  L-Threonine <=> Glycine. L-Threonine <=> Glycine + Acetaldehyde (R00751, EC 4.1.2.48). Catalysed by threonine aldolase: CYPRO_2008.
  L-Homoserine <=> L-Aspartate 4-semialdehyde. L-Homoserine + NAD+ <=> L-Aspartate 4-semialdehyde + NADH + H+ (R01773, EC 1.1.1.3). Catalysed by homoserine dehydrogenase: CYPRO_2328; bifunctional aspartokinase / homoserine dehydrogenase 1: CYPRO_1958.
  L-Homoserine <=> L-Aspartate 4-semialdehyde. L-Homoserine + NADP+ <=> L-Aspartate 4-semialdehyde + NADPH + H+ (R01775, EC 1.1.1.3). Catalysed by homoserine dehydrogenase: CYPRO_2328; bifunctional aspartokinase / homoserine dehydrogenase 1: CYPRO_1958.
  L-Homoserine <=> O-Succinyl-L-homoserine. Succinyl-CoA + L-Homoserine <=> CoA + O-Succinyl-L-homoserine (R01777, EC 2.3.1.46). Catalysed by homoserine O-acetyltransferase/O-succinyltransferase: CYPRO_2327.
  LL-2,6-Diaminoheptanedioate <=> meso-2,6-Diaminoheptanedioate (R02735, EC 5.1.1.7). Catalysed by diaminopimelate epimerase: CYPRO_2387.
  meso-2,6-Diaminoheptanedioate <=> L-Lysine. meso-2,6-Diaminoheptanedioate <=> L-Lysine + CO2 (R00451, EC 4.1.1.20). Catalysed by diaminopimelate decarboxylase: CYPRO_2010.
  D-Fructose <=> D-Fructose 1-phosphate. Protein N(pi)-phospho-L-histidine + D-Fructose <=> Protein histidine + D-Fructose 1-phosphate (R03232, EC 2.7.1.202). Catalysed by fructose PTS system EIIA component: CYPRO_2384.
  2-Carboxy-2,5-dihydro-5-oxofuran-2-acetate <=> 3-Carboxy-cis,cis-muconate (R03307, EC 5.5.1.2). Catalysed by 3-carboxy-cis,cis-muconate cycloisomerase: CYPRO_2430.
  D-Allose 6-phosphate <=> D-Allulose 6-phosphate (R09030, EC 5.3.1.6). Catalysed by ribose 5-phosphate isomerase B: CYPRO_1236.
  7-Methyl-3-oxo-6-octenoyl-CoA <=> 5-Methylhex-4-enoyl-CoA + Acetyl-CoA. 7-Methyl-3-oxo-6-octenoyl-CoA + CoA <=> 5-Methylhex-4-enoyl-CoA + Acetyl-CoA (R08091, EC 2.3.1.16). Catalysed by acetyl-CoA acyltransferase: CYPRO_2000.
  (2E)-5-Methylhexa-2,4-dienoyl-CoA <=> 3-Hydroxy-5-methylhex-4-enoyl-CoA. (2E)-5-Methylhexa-2,4-dienoyl-CoA + H2O <=> 3-Hydroxy-5-methylhex-4-enoyl-CoA (R08093, EC 4.2.1.17). Catalysed by 3-hydroxyacyl-CoA dehydrogenase / enoyl-CoA hydratase / 3-hydroxybutyryl-CoA epimerase: CYPRO_0423.
  3-Hydroxy-5-methylhex-4-enoyl-CoA <=> 5-Methyl-3-oxo-4-hexenoyl-CoA. 3-Hydroxy-5-methylhex-4-enoyl-CoA + NAD+ <=> 5-Methyl-3-oxo-4-hexenoyl-CoA + NADH + H+ (R08094, EC 1.1.1.35). Catalysed by 3-hydroxyacyl-CoA dehydrogenase / enoyl-CoA hydratase / 3-hydroxybutyryl-CoA epimerase: CYPRO_0423.
  5-Methyl-3-oxo-4-hexenoyl-CoA <=> 3-Methylcrotonyl-CoA. 5-Methyl-3-oxo-4-hexenoyl-CoA + CoA <=> 3-Methylcrotonyl-CoA + Acetyl-CoA (R08095, EC 2.3.1.16). Catalysed by acetyl-CoA acyltransferase: CYPRO_2000.
  O-Phospho-L-serine <=> 3-Phosphonooxypyruvate. O-Phospho-L-serine + 2-Oxoglutarate <=> 3-Phosphonooxypyruvate + L-Glutamate (R04173, EC 2.6.1.52). Catalysed by phosphoserine aminotransferase: CYPRO_0753.
  2,3,4,5-Tetrahydrodipicolinate <=> (2S,4S)-4-Hydroxy-2,3,4,5-tetrahydrodipicolinate. 2,3,4,5-Tetrahydrodipicolinate + NAD+ + H2O <=> (2S,4S)-4-Hydroxy-2,3,4,5-tetrahydrodipicolinate + NADH + H+ (R04198, EC 1.17.1.8). Catalysed by 4-hydroxy-tetrahydrodipicolinate reductase: CYPRO_0356.
  2,3,4,5-Tetrahydrodipicolinate <=> (2S,4S)-4-Hydroxy-2,3,4,5-tetrahydrodipicolinate. 2,3,4,5-Tetrahydrodipicolinate + NADP+ + H2O <=> (2S,4S)-4-Hydroxy-2,3,4,5-tetrahydrodipicolinate + NADPH + H+ (R04199, EC 1.17.1.8). Catalysed by 4-hydroxy-tetrahydrodipicolinate reductase: CYPRO_0356.
  Protoanemonin <=> cis-Acetylacrylate. Protoanemonin + H2O <=> cis-Acetylacrylate (R05510, EC 3.1.1.45). Catalysed by carboxymethylenebutenolidase: CYPRO_3226.
  2,3,4,5-Tetrahydrodipicolinate <=> N-Succinyl-2-L-amino-6-oxoheptanedioate. Succinyl-CoA + 2,3,4,5-Tetrahydrodipicolinate + H2O <=> CoA + N-Succinyl-2-L-amino-6-oxoheptanedioate (R04365, EC 2.3.1.117). Catalysed by 2,3,4,5-tetrahydropyridine-2,6-dicarboxylate N-succinyltransferase: CYPRO_1320.
  N-Succinyl-LL-2,6-diaminoheptanedioate <=> N-Succinyl-2-L-amino-6-oxoheptanedioate. N-Succinyl-LL-2,6-diaminoheptanedioate + 2-Oxoglutarate <=> N-Succinyl-2-L-amino-6-oxoheptanedioate + L-Glutamate (R04475, EC 2.6.1.17). Catalysed by acetylornithine/N-succinyldiaminopimelate aminotransferase: CYPRO_1148.
  cis-4-Carboxymethylenebut-2-en-4-olide <=> 2-Maleylacetate. cis-4-Carboxymethylenebut-2-en-4-olide + H2O <=> 2-Maleylacetate (R03893, EC 3.1.1.45). Catalysed by carboxymethylenebutenolidase: CYPRO_3226.
  Chloroacetaldehyde <=> Chloroacetic acid. Chloroacetaldehyde + NAD+ + H2O <=> Chloroacetic acid + NADH + H+ (R05286, EC 1.2.1.3). Catalysed by aldehyde dehydrogenase (NAD+): CYPRO_1155, CYPRO_2064.
  Chloroacetic acid <=> Glycolate. Chloroacetic acid + H2O <=> Glycolate + Hydrochloric acid (R05287, EC 3.8.1.2). Catalysed by 2-haloacid dehalogenase: CYPRO_1490.
  trans-3-Chloro-2-propene-1-ol <=> trans-3-Chloroallyl aldehyde. trans-3-Chloro-2-propene-1-ol + NAD+ <=> trans-3-Chloroallyl aldehyde + NADH + H+ (R05233, EC 1.1.1.1). Catalysed by acetaldehyde dehydrogenase / alcohol dehydrogenase: CYPRO_2004.
  trans-3-Chloroallyl aldehyde <=> trans-3-Chloroacrylic acid. trans-3-Chloroallyl aldehyde + H2O <=> trans-3-Chloroacrylic acid + 2 H+ (R05237, EC 1.2.1.3). Catalysed by aldehyde dehydrogenase (NAD+): CYPRO_1155, CYPRO_2064.
  cis-3-Chloro-2-propene-1-ol <=> cis-3-Chloroallyl aldehyde. cis-3-Chloro-2-propene-1-ol + NAD+ <=> cis-3-Chloroallyl aldehyde + NADH + H+ (R05234, EC 1.1.1.1). Catalysed by acetaldehyde dehydrogenase / alcohol dehydrogenase: CYPRO_2004.
  cis-3-Chloroallyl aldehyde <=> cis-3-Chloroacrylic acid. cis-3-Chloroallyl aldehyde + H2O <=> cis-3-Chloroacrylic acid + 2 H+ (R05238, EC 1.2.1.3). Catalysed by aldehyde dehydrogenase (NAD+): CYPRO_1155, CYPRO_2064.
  Benzoylacetyl-CoA <=> Benzoyl-CoA. Benzoylacetyl-CoA + CoA <=> Benzoyl-CoA + Acetyl-CoA (R05506, EC 2.3.1.16). Catalysed by acetyl-CoA acyltransferase: CYPRO_2000.
  cis-2-Chloro-4-carboxymethylenebut-2-en-1,4-olide <=> 2-Chloromaleylacetate. cis-2-Chloro-4-carboxymethylenebut-2-en-1,4-olide + H2O <=> 2-Chloromaleylacetate (R05511, EC 3.1.1.45). Catalysed by carboxymethylenebutenolidase: CYPRO_3226.
  trans-4-Carboxymethylenebut-2-en-4-olide <=> 2-Maleylacetate. trans-4-Carboxymethylenebut-2-en-4-olide + H2O <=> 2-Maleylacetate (R06838, EC 3.1.1.45). Catalysed by carboxymethylenebutenolidase: CYPRO_3226.
  2,5-Dichloro-carboxymethylenebut-2-en-4-olide <=> 2,5-Dichloro-4-oxohex-2-enedioate. 2,5-Dichloro-carboxymethylenebut-2-en-4-olide + H2O <=> 2,5-Dichloro-4-oxohex-2-enedioate (R06835, EC 3.1.1.45). Catalysed by carboxymethylenebutenolidase: CYPRO_3226.
  1-Hydroxymethylnaphthalene <=> 1-Naphthaldehyde. 1-Hydroxymethylnaphthalene + NAD+ <=> 1-Naphthaldehyde + NADH + H+ (R06917, EC 1.1.1.1). Catalysed by acetaldehyde dehydrogenase / alcohol dehydrogenase: CYPRO_2004.
  (2-Naphthyl)methanol <=> 2-Naphthaldehyde. (2-Naphthyl)methanol + NAD+ <=> 2-Naphthaldehyde + NADH + H+ (R06927, EC 1.1.1.1). Catalysed by acetaldehyde dehydrogenase / alcohol dehydrogenase: CYPRO_2004.
  5-Fluoromuconolactone <=> 2-Maleylacetate. 5-Fluoromuconolactone + H2O <=> 2-Maleylacetate + Hydrofluoric acid (R08120, EC 3.1.1.45). Catalysed by carboxymethylenebutenolidase: CYPRO_3226.
  4-Fluoromuconolactone <=> 2-Maleylacetate. 4-Fluoromuconolactone + H2O <=> 2-Maleylacetate + Hydrofluoric acid (R08121, EC 3.1.1.45). Catalysed by carboxymethylenebutenolidase: CYPRO_3226.
  2,3,5-Trichlorodienelactone <=> 2,3,5-Trichloromaleylacetate. 2,3,5-Trichlorodienelactone + H2O <=> 2,3,5-Trichloromaleylacetate (R09136, EC 3.1.1.45). Catalysed by carboxymethylenebutenolidase: CYPRO_3226.
  3-Chloro-2-methyldienelactone <=> 3-Chloro-2-methylmaleylacetate. 3-Chloro-2-methyldienelactone + H2O <=> 3-Chloro-2-methylmaleylacetate (R09220, EC 3.1.1.45). Catalysed by carboxymethylenebutenolidase: CYPRO_3226.
  2-Chloro-5-methyl-cis-dienelactone <=> 2-Chloro-5-methylmaleylacetate. 2-Chloro-5-methyl-cis-dienelactone + H2O <=> 2-Chloro-5-methylmaleylacetate (R09222, EC 3.1.1.45). Catalysed by carboxymethylenebutenolidase: CYPRO_3226.
  3,24-Dioxocholest-4-en-26-oyl-CoA <=> 3-Oxochol-4-en-24-oyl-CoA. 3,24-Dioxocholest-4-en-26-oyl-CoA + CoA <=> 3-Oxochol-4-en-24-oyl-CoA + Propanoyl-CoA (R13467, EC 2.3.1.16). Catalysed by acetyl-CoA acyltransferase: CYPRO_2000.
  3,22-Dioxochol-4-en-24-oyl-CoA <=> 3-Oxopregnene-20-carboxyl-CoA. 3,22-Dioxochol-4-en-24-oyl-CoA + CoA <=> 3-Oxopregnene-20-carboxyl-CoA + Acetyl-CoA (R13471, EC 2.3.1.16). Catalysed by acetyl-CoA acyltransferase: CYPRO_2000.
  3-[(3aS,4S,5R,7aS)-5-Hydroxy-7a-methyl-1-oxooctahydro-1H-inden-4-yl]-3-oxopropanoyl-CoA <=> (3aS,4S,5R,7aS)-5-Hydroxy-7a-methyl-1-oxooctahydro-1H-indene-4-carboxyl-CoA + Acetyl-CoA. 3-[(3aS,4S,5R,7aS)-5-Hydroxy-7a-methyl-1-oxooctahydro-1H-inden-4-yl]-3-oxopropanoyl-CoA + CoA <=> (3aS,4S,5R,7aS)-5-Hydroxy-7a-methyl-1-oxooctahydro-1H-indene-4-carboxyl-CoA + Acetyl-CoA (R13479, EC 2.3.1.16). Catalysed by acetyl-CoA acyltransferase: CYPRO_2000.
  9-Carboxy-6-methyl-3,7-dioxononanoyl-CoA <=> 7-Carboxy-4-methyl-5-oxoheptanoyl-CoA. 9-Carboxy-6-methyl-3,7-dioxononanoyl-CoA + CoA <=> 7-Carboxy-4-methyl-5-oxoheptanoyl-CoA + Acetyl-CoA (R13483, EC 2.3.1.16). Catalysed by acetyl-CoA acyltransferase: CYPRO_2000.

[Modules complete in this genome]
  Pentose phosphate pathway, non-oxidative phase, fructose-6P => ribose-5P (M00007)
  Phosphate acetyltransferase-acetate kinase pathway, acetyl-CoA => acetate (M00579)
  CAM (Crassulacean acid metabolism), dark (M00168)
